temp_beforeGIMME (diCenzo-Lab/011_2023_Soybean_FBA): bja00400
Organism: an organism or community that the file does not name
23 reactions and 32 genes.
The model file names no subsystems; reactions are grouped by the subsystem or pathway that their identifiers have in BiGG, VMH, KEGG or MetaCyc, so a group may be only a fragment of its pathway.

1. Bacteroid_SHK3Dr
   Bacteroid_nadp + Bacteroid_skm <=> Bacteroid_3dhsk + Bacteroid_h + Bacteroid_nadph  (cytosol)
   Genes: Bacteroid_bll1059 or Bacteroid_bll3660 or Bacteroid_bll6391 or Bacteroid_bll6392 or Bacteroid_bll7412 or Bacteroid_blr2257 or Bacteroid_blr3543 or Bacteroid_blr3858

2. Bacteroid_AROH
   Bacteroid_Largn + Bacteroid_h => Bacteroid_co2 + Bacteroid_h2o + Bacteroid_phe__L  (cytosol)
   Genes: Bacteroid_bll1421

3. Bacteroid_DDPA
   Bacteroid_e4p + Bacteroid_h2o + Bacteroid_pep => Bacteroid_2dda7p + Bacteroid_pi  (cytosol)
   Genes: Bacteroid_bll4389 or Bacteroid_blr3778

4. Bacteroid_DHQS
   Bacteroid_2dda7p => Bacteroid_3dhq + Bacteroid_pi  (cytosol)
   Genes: Bacteroid_bll0187

5. Bacteroid_DHQD
   Bacteroid_3dhq => Bacteroid_3dhsk + Bacteroid_h2o  (cytosol)
   Genes: Bacteroid_bll4292 or Bacteroid_bll6386 or Bacteroid_blr1201

6. Bacteroid_TRPS1
   Bacteroid_3ig3p + Bacteroid_h + Bacteroid_ser__L <=> Bacteroid_g3p + Bacteroid_h2o + Bacteroid_trp__L  (cytosol)
   Genes: Bacteroid_blr0745 and Bacteroid_blr0746

7. Bacteroid_TRPS3
   Bacteroid_3ig3p + Bacteroid_h <=> Bacteroid_g3p + Bacteroid_indole  (cytosol)
   Genes: Bacteroid_blr0746

8. Bacteroid_TRPS2
   Bacteroid_indole + Bacteroid_ser__L => Bacteroid_h2o + Bacteroid_trp__L  (cytosol)
   Genes: Bacteroid_blr0745

9. Bacteroid_PSCVT
   Bacteroid_pep + Bacteroid_skm5p <=> Bacteroid_3psme + Bacteroid_pi  (cytosol)
   Genes: Bacteroid_blr0738

10. Bacteroid_CHORS
   Bacteroid_3psme => Bacteroid_chor + Bacteroid_pi  (cytosol)
   Genes: Bacteroid_blr2631

11. Bacteroid_ANS1
   Bacteroid_chor + Bacteroid_gln__L => Bacteroid_anth + Bacteroid_glu__L + Bacteroid_h + Bacteroid_pyr  (cytosol)
   Genes: Bacteroid_blr2489

12. Bacteroid_ANPRT
   Bacteroid_anth + Bacteroid_prpp <=> Bacteroid_ppi + Bacteroid_pran  (cytosol)
   Genes: Bacteroid_bll2049 or Bacteroid_blr4809

13. Bacteroid_PRAI
   Bacteroid_pran => Bacteroid_2cpr5p  (cytosol)
   Genes: Bacteroid_bll8013 or Bacteroid_blr0744

14. Bacteroid_IGPS
   Bacteroid_2cpr5p + Bacteroid_h => Bacteroid_3ig3p + Bacteroid_co2 + Bacteroid_h2o  (cytosol)
   Genes: Bacteroid_blr4810

15. Bacteroid_PHETA1
   Bacteroid_akg + Bacteroid_phe__L <=> Bacteroid_glu__L + Bacteroid_phpyr  (cytosol)
   Genes: (Bacteroid_bll7416 and Bacteroid_blr3619 and Bacteroid_blr3627) or (Bacteroid_bll1397 and Bacteroid_blr6225)

16. Bacteroid_TYRTA
   Bacteroid_akg + Bacteroid_tyr__L <=> Bacteroid_2h34hppr + Bacteroid_glu__L  (cytosol)
   Genes: (Bacteroid_bll7416 and Bacteroid_blr3619 and Bacteroid_blr3627) or (Bacteroid_bll1397 and Bacteroid_blr6225)

17. Bacteroid_PPNDH
   Bacteroid_h + Bacteroid_pphn => Bacteroid_co2 + Bacteroid_h2o + Bacteroid_phpyr  (cytosol)
   Genes: Bacteroid_bll1421

18. Bacteroid_ANS2
   Bacteroid_chor + Bacteroid_nh3 => Bacteroid_anth + Bacteroid_h2o + Bacteroid_h + Bacteroid_pyr  (cytosol)
   Genes: Bacteroid_blr2489

19. Bacteroid_CHORM
   Bacteroid_chor <=> Bacteroid_pphn  (cytosol)

20. Bacteroid_A2OAT
   Bacteroid_asp__L + Bacteroid_pphn => Bacteroid_Largn + Bacteroid_oaa  (cytosol)

21. Bacteroid_LARGNOR
   Bacteroid_Largn + Bacteroid_nad => Bacteroid_co2 + Bacteroid_nadh + Bacteroid_tyr__L  (cytosol)
   Genes: Bacteroid_bll1396

22. Bacteroid_PPND
   Bacteroid_nad + Bacteroid_pphn => Bacteroid_2h34hppr + Bacteroid_co2 + Bacteroid_nadh  (cytosol)
   Genes: Bacteroid_bll1396

23. Bacteroid_SHKK
   Bacteroid_atp + Bacteroid_skm => Bacteroid_adp + Bacteroid_h + Bacteroid_skm5p  (cytosol)
   Genes: Bacteroid_bll0188

Genes: Bacteroid_bll2049, Bacteroid_blr4809, Bacteroid_blr2489, Bacteroid_bll1421, Bacteroid_blr2631, Bacteroid_bll4389, Bacteroid_blr3778, Bacteroid_bll4292, Bacteroid_bll6386, Bacteroid_blr1201, Bacteroid_bll0187, Bacteroid_blr4810, Bacteroid_bll1396, Bacteroid_bll7416, Bacteroid_blr3619, Bacteroid_blr3627, Bacteroid_bll1397, Bacteroid_blr6225, Bacteroid_bll8013, Bacteroid_blr0744, Bacteroid_blr0738, Bacteroid_bll1059, Bacteroid_bll3660, Bacteroid_bll6391, Bacteroid_bll6392, Bacteroid_bll7412, Bacteroid_blr2257, Bacteroid_blr3543, Bacteroid_blr3858, Bacteroid_bll0188, Bacteroid_blr0745, Bacteroid_blr0746